Alternate Carbon Metabolism in an organism or community that the file does not name
Subsystem of SRR9206479.asm1 (Gibbons-Lab/2021_microbiome_course_data), a genome-scale metabolic model of an organism or community that the file does not name. It holds 94 reactions and 75 genes.
The model file names no subsystems; reactions are grouped by the subsystem or pathway that their identifiers have in BiGG, VMH, KEGG or MetaCyc, so a group may be only a fragment of its pathway.

1. S-Propane-1,2-diol facilitated transport (12PPDt)
   (S)-Propane-1,2-diol [extracellular space] <=> (S)-Propane-1,2-diol [cytosol]

2. Lacaldehyde reductase (S-propane-1,2-diol forming) (LCARS), EC 1.1.1.77
   H+ + L-Lactaldehyde + NADH <=> (S)-Propane-1,2-diol + NAD+  (cytosol)
   Genes: k141_33_74

3. Propanediol dehydratase (PPDD), EC 4.2.1.28
   (S)-Propane-1,2-diol => H2O + Propanal  (cytosol)

4. Aldehyde dehydrogenase (propanal, NADP) (ALDD3y)
   H2O + NADP+ + Propanal => 2 H+ + NADPH + Propionate (n-C3:0)  (cytosol)
   Genes: k141_32_30

5. Acetate-CoA ligase (ADP-forming) (ACCOAL), EC 6.2.1.13
   ATP + CoA + Propionate (n-C3:0) => ADP + Phosphate + Propanoyl-CoA  (cytosol)
   Genes: k141_3_139

6. Propanoyl-CoA: succinate CoA-transferase (PPCSCT), EC 2.8.3.1
   Propanoyl-CoA + Succinate => Propionate (n-C3:0) + Succinyl-CoA  (cytosol)
   Genes: k141_58_88

7. Propionate kinase (PPAKr), EC 2.7.2.15
   ADP + Propanoyl phosphate <=> ATP + Propionate (n-C3:0)  (cytosol)
   Genes: k141_16_61

8. Methylmalonyl-CoA mutase (MMM)
   Succinyl-CoA => (S)-Methylmalonyl-CoA  (cytosol)
   Genes: k141_32_29

9. Methylmalonyl-CoA decarboxylase (MMCD), EC 4.1.1.41, 4.1.1.9
   H+ + (S)-Methylmalonyl-CoA => CO2 + Propanoyl-CoA  (cytosol)
   Genes: k141_41_104

10. Phosphate acetyltransferase (PTA2), EC 2.3.1.222, 2.3.1.8
   Phosphate + Propanoyl-CoA => CoA + Propanoyl phosphate  (cytosol)
   Genes: k141_54_45

11. Methylmalonyl-CoA epimerase (MME), EC 5.1.99.1
   (R)-Methylmalonyl-CoA <=> (S)-Methylmalonyl-CoA  (cytosol)
   Genes: k141_41_105

12. Methylmalonyl-CoA mutase (MMM2), EC 5.4.99.2
   Succinyl-CoA => (R)-Methylmalonyl-CoA  (cytosol)
   Genes: k141_32_29 or (k141_32_28 and k141_32_29)

13. 3-oxoacid CoA-transferase (Succinyl-CoA: 3-methylbutanoate) (OCOAT2r)
   3-Methylbutanoic acid + Succinyl-CoA <=> Isovaleryl-CoA + Succinate  (cytosol)
   Genes: k141_49_4 or k141_58_88

14. 1,3-propanediol dehydrogenase (13PPDH2)
   3-Hydroxypropanal + H+ + NADPH <=> 1,3-Propanediol + NADP+  (cytosol)
   Genes: k141_32_30

15. Alpha-amylase (AAMYL)
   1,4-alpha-D-glucan => Maltohexaose  (cytosol)
   Genes: k141_29_53

16. Amylomaltase (maltohexaose) (AMALT4), EC 2.4.1.25
   Maltose + Maltohexaose => D-Glucose + Maltoheptaose  (cytosol)
   Genes: k141_19_16

17. Maltodextrin glucosidase (maltoheptaose) (MLTG5), EC 3.2.1.20
   H2O + Maltoheptaose => D-Glucose + Maltohexaose  (cytosol)
   Genes: k141_19_26

18. Maltodextrin glucosidase (maltohexaose) (MLTG4), EC 3.2.1.20
   H2O + Maltohexaose => D-Glucose + Maltopentaose  (cytosol)
   Genes: k141_19_26

19. Amylomaltase (maltopentaose) (AMALT3), EC 2.4.1.25
   Maltose + Maltopentaose => D-Glucose + Maltohexaose  (cytosol)
   Genes: k141_19_16

20. Maltodextrin glucosidase (maltopentaose) (MLTG3), EC 3.2.1.20, 3.2.1.74
   H2O + Maltopentaose => D-Glucose + Maltotetraose  (cytosol)
   Genes: k141_19_26

21. Amylomaltase (maltotetraose) (AMALT2), EC 2.4.1.25
   Maltose + Maltotetraose => D-Glucose + Maltopentaose  (cytosol)
   Genes: k141_19_16

22. Maltodextrin glucosidase (maltotetraose) (MLTG2)
   H2O + Maltotetraose => D-Glucose + Maltotriose  (cytosol)
   Genes: k141_19_26

23. Amylomaltase (maltotriose) (AMALT1), EC 2.4.1.25
   Maltose + Maltotriose => D-Glucose + Maltotetraose  (cytosol)
   Genes: k141_19_16

24. Maltodextrin glucosidase (maltotriose) (MLTG1), EC 3.2.1.20
   H2O + Maltotriose => D-Glucose + Maltose  (cytosol)
   Genes: k141_19_26 or k141_43_1

25. Maltose trehalose isomerase (MTI), EC 5.4.99.16
   Trehalose <=> Maltose  (cytosol)
   Genes: k141_19_24

26. N-acetylmuramate 6-phosphate hydrolase (ACM6PH), EC 4.2.1.126
   N-acetylmuramate 6-phosphate + H2O => N-Acetyl-D-glucosamine 6-phosphate + D-Lactate  (cytosol)
   Genes: k141_32_24

27. N-acetylmannosamine 6-phosphate epimerase (AMANAPEr), EC 5.1.3.9
   N-Acetyl-D-mannosamine 6-phosphate <=> N-Acetyl-D-glucosamine 6-phosphate  (cytosol)

28. Alcohol dehydrogenase (methanol) (ALCD1), EC 1.1.1.244
   Methanol + NAD+ <=> Formaldehyde + H+ + NADH  (cytosol)
   Genes: k141_28_23 or k141_33_74

29. Alcohol dehydrogenase (glycerol) (ALCD19), EC 1.1.1.21, 1.1.1.72
   D-Glyceraldehyde + H+ + NADH <=> Glycerol + NAD+  (cytosol)
   Genes: k141_33_74 or k141_3_53

30. Glycerol kinase (GLYK), EC 2.7.1.30
   ATP + Glycerol => ADP + Glycerol 3-phosphate + H+  (cytosol)
   Genes: k141_31_76

31. Glycerol-3-phosphate dehydrogenase (NADP) (G3PD2), EC 1.1.1.94
   Glycerol 3-phosphate + NADP+ <=> Dihydroxyacetone phosphate + H+ + NADPH  (cytosol)
   Genes: k141_3_186

32. Alkaline phosphatase (ALKP), EC 3.1.3.1, 3.1.3.2
   Dihydroxyacetone phosphate + H2O => Dihydroxyacetone + Phosphate  (cytosol)
   Genes: k141_41_20 or k141_52_4 or k141_70_4

33. Dihydroxyacetone phosphotransferase (DHAPT), EC 2.7.1.121
   Dihydroxyacetone + Phosphoenolpyruvate => Dihydroxyacetone phosphate + Pyruvate  (cytosol)
   Genes: k141_47_62 or (k141_47_61 and k141_47_62)

34. Rhamnulose-1-phosphate aldolase (RMPA), EC 4.1.2.19
   L-Rhamnulose 1-phosphate <=> Dihydroxyacetone phosphate + L-Lactaldehyde  (cytosol)
   Genes: k141_33_72 or k141_33_76

35. Tagatose-bisphosphate aldolase (TGBPA), EC 4.1.2.40
   D-Tagatose 1,6-biphosphate <=> Dihydroxyacetone phosphate + Glyceraldehyde 3-phosphate  (cytosol)
   Genes: k141_45_293

36. Alcohol dehydrogenase (butanol) (ALCD4), EC 1.1.1.-
   Butanol + NAD+ <=> Butanal + H+ + NADH  (cytosol)
   Genes: k141_33_74

37. Aldehyde dehydrogenase (butanal, NAD) (ALDD4)
   Butanal + H2O + NAD+ => Butyrate (n-C4:0) + 2 H+ + NADH  (cytosol)

38. Acetyl-CoA:butyrate-CoA transferase (BUTCT), EC 2.8.3.8
   Acetyl-CoA + Butyrate (n-C4:0) => Acetate + Butanoyl-CoA  (cytosol)

39. N-acetyl-D-mannosamine kinase (AMANK), EC 2.7.1.60
   N-Acetyl-D-mannosamine + ATP => N-Acetyl-D-mannosamine 6-phosphate + ADP + H+  (cytosol)
   Genes: k141_45_203

40. L-arabinose isomerase (ARAI), EC 5.3.1.4, 5.3.1.5
   L-Arabinose <=> L-Ribulose  (cytosol)

41. L-ribulokinase (L-ribulose) (RBK_L1), EC 2.7.1.16
   ATP + L-Ribulose => ADP + H+ + L-Ribulose 5-phosphate  (cytosol)
   Genes: k141_31_148

42. L-ribulose-phosphate 4-epimerase (RBP4E), EC 5.1.3.4
   L-Ribulose 5-phosphate <=> D-Xylulose 5-phosphate  (cytosol)
   Genes: k141_54_68

43. 6-phospho-beta-glucosidase (BGLA1)
   6-Phospho-beta-D-glucosyl-(1,4)-D-glucose + H2O => D-Glucose 6-phosphate + D-Glucose  (cytosol)

44. Phosphoglucomutase (PGMT), EC 5.4.2.2, 5.4.2.5, 5.4.2.8
   D-Glucose 1-phosphate <=> D-Glucose 6-phosphate  (cytosol)
   Genes: k141_31_188 or k141_31_22 or k141_41_20 or k141_41_61

45. 3,5-cyclic-nucleotide phosphodiesterase (CDGUNPD)
   Cyclic diguanosine monophosphate + H2O => 5-Phosphoguanylyl(3->5)guanosine + H+  (cytosol)
   Genes: k141_45_194 or k141_45_202 or k141_45_54 or k141_45_67

46. D(-)-tartrate dehydratase (DTARTD), EC 4.2.1.81
   D-tartrate => H2O + Oxaloacetate  (cytosol)
   Genes: k141_45_294

47. D-fructose 1-phosphate phosphatase (F1PP)
   D-Fructose 1-phosphate + H2O => D-Fructose + Phosphate  (cytosol)
   Genes: k141_41_20

48. Hexokinase (D-fructose:ATP) (HEX7), EC 2.7.1.1, 2.7.1.4
   ATP + D-Fructose => ADP + D-Fructose 6-phosphate + H+  (cytosol)
   Genes: k141_3_85 or k141_45_118 or k141_45_203 or k141_45_227

49. D-fructose 6-phosphate phosphatase (F6PP)
   D-Fructose 6-phosphate + H2O => D-Fructose + Phosphate  (cytosol)
   Genes: k141_41_20

50. Mannitol-1-phosphate 5-dehydrogenase (M1PD), EC 1.1.1.17
   D-Mannitol 1-phosphate + NAD+ <=> D-Fructose 6-phosphate + H+ + NADH  (cytosol)
   Genes: k141_31_15

51. Mannose-6-phosphate isomerase (MAN6PI), EC 5.3.1.8
   D-Mannose 6-phosphate <=> D-Fructose 6-phosphate  (cytosol)
   Genes: k141_19_12 or k141_28_53

52. Sorbitol-6-phosphate dehydrogenase (SBTPD), EC 1.1.1.140
   NAD+ + D-Sorbitol 6-phosphate <=> D-Fructose 6-phosphate + H+ + NADH  (cytosol)

53. Beta-fructofuranosidase (FFSD), EC 3.2.1.26
   H2O + Sucrose 6-phosphate => D-Fructose + D-Glucose 6-phosphate  (cytosol)

54. Fructose-1-phosphate kinase (FRUK), EC 2.7.1.56
   ATP + D-Fructose 1-phosphate => ADP + D-Fructose 1,6-bisphosphate + H+  (cytosol)
   Genes: k141_45_227

55. Glucosamine-6-phosphate deaminase (G6PDA), EC 3.5.99.6
   D-Glucosamine 6-phosphate + H2O => D-Fructose 6-phosphate + Ammonium  (cytosol)
   Genes: k141_28_56 or k141_28_57

56. Aldose-1-epimerase (GALM2pp), EC 5.1.3.3
   Beta D-Galactose => D-Galactose  (periplasm)
   Genes: k141_49_22

57. A-galactosidase (melibiose) (GALS3), EC 3.2.1.22
   H2O + Melibiose => D-Galactose + D-Glucose  (cytosol)
   Genes: k141_33_95

58. Galactokinase (GALKr), EC 2.7.1.6
   ATP + D-Galactose <=> ADP + Alpha-D-Galactose 1-phosphate + H+  (cytosol)
   Genes: k141_54_79

59. UDPglucose--hexose-1-phosphate uridylyltransferase (UGLT), EC 2.7.7.12
   Alpha-D-Galactose 1-phosphate + UDPglucose <=> D-Glucose 1-phosphate + UDPgalactose  (cytosol)

60. UDPglucose 4-epimerase (UDPG4E), EC 5.1.3.2
   UDPglucose <=> UDPgalactose  (cytosol)
   Genes: k141_29_138 or k141_43_70 or k141_45_51

61. Galactitol-1-phosphate dehydrogenase (GLTPD), EC 1.1.1.251
   Galactitol 1-phosphate + NAD+ <=> H+ + NADH + D-Tagatose 6-phosphate  (cytosol)

62. Phosphofructokinase (PFK_2), EC 2.7.1.11, 2.7.1.144, 2.7.1.56
   ATP + D-Tagatose 6-phosphate => ADP + H+ + D-Tagatose 1,6-biphosphate  (cytosol)
   Genes: k141_3_84 or k141_41_144

63. Glycolate oxidase (GLYCTO2)
   Glycolate + Ubiquinone-8 => Glyoxylate + Ubiquinol-8  (cytosol)

64. Hexokinase (D-mannose:ATP) (HEX4), EC 2.7.1.1, 2.7.1.7
   ATP + D-Mannose => ADP + H+ + D-Mannose 6-phosphate  (cytosol)

65. Phosphomannomutase (PMANM), EC 5.4.2.8
   D-Mannose 1-phosphate <=> D-Mannose 6-phosphate  (cytosol)
   Genes: k141_31_188 or k141_31_22

66. Hydroxypyruvate isomerase (HPYRI), EC 5.3.1.22
   Hydroxypyruvate <=> 2-Hydroxy-3-oxopropanoate  (cytosol)

67. Tartronate semialdehyde reductase (TRSARr), EC 1.1.1.60
   2-Hydroxy-3-oxopropanoate + H+ + NADH <=> (R)-Glycerate + NAD+  (cytosol)

68. Hydroxypyruvate reductase (NADH) (HPYRRx), EC 1.1.1.26, 1.1.1.29, 1.1.1.81
   H+ + Hydroxypyruvate + NADH => (R)-Glycerate + NAD+  (cytosol)
   Genes: k141_31_117 or k141_3_148 or k141_41_55 or k141_45_402

69. Hydroxypyruvate reductase (NADPH) (HPYRRy), EC 1.1.1.79, 1.1.1.81
   H+ + Hydroxypyruvate + NADPH => (R)-Glycerate + NADP+  (cytosol)
   Genes: k141_31_117

70. B-galactosidase (LACZ), EC 3.2.1.108, 3.2.1.23
   H2O + Lactose => D-Galactose + D-Glucose  (cytosol)
   Genes: k141_0_68 or k141_33_7

71. B-galactosidase (LACZpp), EC 3.2.1.108, 3.2.1.23
   H2O + Lactose => D-Galactose + D-Glucose  (periplasm)
   Genes: k141_0_69 or k141_45_255

72. Lyxose isomerase (LYXI), EC 5.3.1.-
   L-Lyxose => L-Xylulose  (cytosol)
   Genes: k141_33_73

73. L-xylulokinase (XYLK2), EC 2.7.1.53
   ATP + L-Xylulose => ADP + H+ + L-Xylulose 5-phosphate  (cytosol)
   Genes: k141_31_148

74. L-xylulose 5-phosphate 3-epimerase (X5PL3E), EC 5.-.-.-, 5.1.3.22
   L-Xylulose 5-phosphate => L-Ribulose 5-phosphate  (cytosol)

75. 2-Oxobutanoate formate lyase (OBTFL), EC 2.3.1.54
   2-Oxobutanoate + CoA => Formate + Propanoyl-CoA  (cytosol)
   Genes: k141_45_236 or k141_49_17 or k141_49_18 or (k141_45_235 and k141_45_236) or (k141_45_235 and k141_49_18) or (k141_49_17 and k141_49_18)

76. Propane-1,2-diol:NADP+ 1-oxidoreductase (PPDOy), EC 1.1.1
   H+ + D-Lactaldehyde + NADPH => (R)-Propane-1,2-diol + NADP+  (cytosol)
   Genes: k141_31_114 or k141_43_43

77. Phosphopentomutase (PPM), EC 5.4.2.2, 5.4.2.7
   Alpha-D-Ribose 1-phosphate <=> Alpha-D-Ribose 5-phosphate  (cytosol)
   Genes: k141_31_188 or k141_31_22

78. Phosphopentomutase 2 (deoxyribose) (PPM2), EC 5.4.2.7
   2-Deoxy-D-ribose 1-phosphate <=> 2-Deoxy-D-ribose 5-phosphate  (cytosol)

79. Deoxyribose-phosphate aldolase (DRPA), EC 4.1.2.4
   2-Deoxy-D-ribose 5-phosphate => Acetaldehyde + Glyceraldehyde 3-phosphate  (cytosol)
   Genes: k141_45_137

80. Aldehyde dehydrogenase (acetaldehyde, NADP) (ALDD2y), EC 1.2.1.-, 1.2.1.4, 1.2.1.5
   Acetaldehyde + H2O + NADP+ => Acetate + 2 H+ + NADPH  (cytosol)
   Genes: k141_32_30

81. L-rhamnose isomerase (RMI), EC 5.3.1.14
   L-Rhamnose <=> L-Rhamnulose  (cytosol)
   Genes: k141_33_73

82. Rhamnulokinase (RMK), EC 2.7.1.5
   ATP + L-Rhamnulose => ADP + H+ + L-Rhamnulose 1-phosphate  (cytosol)
   Genes: k141_33_72

83. Ribulose-5-Phosphate Phosphatase (RU5PP)
   H2O + D-Ribulose 5-phosphate => Phosphate + D-Ribulose  (cytosol)
   Genes: k141_41_20

84. Sucrose hydrolyzing enzyme (SUCR), EC 2.4.1.10, 2.4.1.4, 2.4.1.9, 3.2.1.10, 3.2.1.20, 3.2.1.26, 3.2.1.48
   H2O + Sucrose => D-Fructose + D-Glucose  (cytosol)
   Genes: k141_19_25 or k141_19_26

85. Trehalose-6-phosphate hydrolase (TRE6PH), EC 3.2.1.122, 3.2.1.93
   H2O + Alpha,alpha'-Trehalose 6-phosphate => D-Glucose 6-phosphate + D-Glucose  (cytosol)
   Genes: k141_19_24 or k141_19_26

86. Trehalose-phosphatase (TRE6PP), EC 3.1.3.12
   H2O + Alpha,alpha'-Trehalose 6-phosphate => Phosphate + Trehalose  (cytosol)
   Genes: k141_16_61

87. UDPglucose pyrophosphohydrolase (UDPGPpp), EC 3.6.1.45, 3.6.1.8, 3.6.1.9
   H2O + UDPglucose => D-Glucose 1-phosphate + 2 H+ + UMP  (periplasm)

88. Acyl-CoA dehydrogenase (pentanoyl-CoA) (VCOAD)
   FAD + Pentanoyl-CoA <=> FADH2 + Pent-2-enoyl-CoA  (cytosol)
   Genes: k141_41_154

89. Xylose isomerase (XYLI1), EC 5.3.1.5
   D-Xylose <=> D-Xylulose  (cytosol)

90. Xylulokinase (XYLK), EC 2.7.1.17
   ATP + D-Xylulose => ADP + H+ + D-Xylulose 5-phosphate  (cytosol)
   Genes: k141_31_148

91. Gluconokinase (GNK), EC 2.7.1.12
   ATP + D-Gluconate => 6-Phospho-D-gluconate + ADP + H+  (cytosol)
   Genes: k141_31_148

92. Phosphogluconate phosphatase (GNP)
   6-Phospho-D-gluconate + H2O => D-Gluconate + Phosphate  (cytosol)
   Genes: k141_41_20

93. Phenylacetate-CoA ligase (PACCOAL), EC 6.2.1.30
   ATP + CoA + Phenylacetic acid => AMP + Phenylacetyl-CoA + Diphosphate  (cytosol)
   Genes: k141_33_17

94. Phenylacetyl-CoA thioesterase (PACOAT)
   H2O + Phenylacetyl-CoA => CoA + H+ + Phenylacetic acid  (cytosol)

Genes: k141_32_30, k141_29_53, k141_3_139, k141_32_24, k141_28_23, k141_33_74, k141_3_53, k141_41_20, k141_52_4, k141_70_4, k141_19_16, k141_45_203, k141_45_194, k141_45_202, k141_45_54, k141_45_67, k141_47_62, k141_47_61, k141_45_137, k141_45_294, k141_45_227, k141_3_186, k141_28_56, k141_28_57, k141_54_79, k141_49_22, k141_33_95, k141_31_76, k141_31_148, k141_3_85, k141_45_118, k141_31_117, k141_3_148, k141_41_55, k141_45_402, k141_0_68, k141_33_7, k141_0_69, k141_45_255, k141_33_73, k141_31_15, k141_19_12, k141_28_53, k141_19_26, k141_43_1, k141_41_104, k141_41_105, k141_32_29, k141_32_28, k141_19_24, k141_45_236, k141_49_17, k141_49_18, k141_45_235, k141_49_4, k141_58_88, k141_33_17, k141_3_84, k141_41_144, k141_31_188, k141_31_22, k141_41_61, k141_16_61, k141_31_114, k141_43_43, k141_54_45, k141_54_68, k141_33_72, k141_33_76, k141_19_25, k141_45_293, k141_29_138, k141_43_70, k141_45_51, k141_41_154